2420310.3 (emmamglass/PATHGENN): Sulfur metabolism
Organism: Streptococcus sp. FDAARGOS_522
3 reactions and 4 genes.
The model file names no subsystems; reactions are grouped by the subsystem or pathway that their identifiers have in BiGG, VMH, KEGG or MetaCyc, so a group may be only a fragment of its pathway.
Gene identifiers with a prefix, such as cdc:CD196_1175, appear to be sequence matches in KEGG and can belong to other species.

- 3-phosphoadenylylsulfate + H2O -> APS + Phosphate in the cytosol. 3'-Phospho-5'-Adenylyl Sulfate 3'-Phosphohydrolase (EC 3.1.3.7), encoded by cdc:CD196_1175 or sag:SAG0537.
- HCN + H2S2O3 <-> Thiocyanate + H+ + Sulfite in the cytosol. thiosulfate:cyanide sulfurtranserase (EC 2.8.1.1), encoded by fgu:SD28_01075.
- Alkanesulfonate + O2 + FMNH2 <-> H2O + FMN + Sulfite + RCHO in the cytosol. alkanesulfonate, reduced-FMN:oxygen oxidoreductase (EC 1.14.14.5), encoded by pam:PANA_1376.

Genes: cdc:CD196_1175, sag:SAG0537, fgu:SD28_01075, pam:PANA_1376